Alternate Carbon Metabolism in Bacillus pumilus SH B9
Subsystem of EMBL GEMs Bacillus pumilus SH B9, a genome-scale metabolic model of Bacillus pumilus SH B9. It holds 83 reactions and 68 genes.
The model file names no subsystems; reactions are grouped by the subsystem or pathway that their identifiers have in BiGG, VMH, KEGG or MetaCyc, so a group may be only a fragment of its pathway.

- Arbutin 6-phosphate + H2O => D-Glucose 6-phosphate + Hydroquinone in the cytosol. Arbutin 6-phosphate glucohydrolase (EC 3.2.1.86), encoded by WP_061409977.1 or WP_061410086.1 or WP_061410106.1.
- D-Glucose 1-phosphate <=> D-Glucose 6-phosphate in the cytosol. Phosphoglucomutase (EC 5.4.2.5), encoded by WP_061406538.1.
- N-acetylmuramate 6-phosphate + H2O => N-Acetyl-D-glucosamine 6-phosphate + D-Lactate in the cytosol. N-acetylmuramate 6-phosphate hydrolase (EC 4.2.1.126), encoded by WP_061406534.1.
- N-Acetyl-D-glucosamine 6-phosphate + H2O => Acetate + D-Glucosamine 6-phosphate in the cytosol. N-acetylglucosamine-6-phosphate deacetylase (EC 3.5.1.25), encoded by WP_061409720.1.
- D-Glucosamine 6-phosphate + H2O => D-Fructose 6-phosphate + Ammonium in the cytosol. Glucosamine-6-phosphate deaminase (EC 3.5.99.6), encoded by WP_058013596.1.
- D-Mannitol 1-phosphate + NAD+ <=> D-Fructose 6-phosphate + H+ + NADH in the cytosol. Mannitol-1-phosphate 5-dehydrogenase (EC 1.1.1.17), encoded by WP_058015337.1.
- D-Mannose 6-phosphate <=> D-Fructose 6-phosphate in the cytosol. Mannose-6-phosphate isomerase (EC 5.3.1.8), encoded by WP_058013538.1.
- N-Acetyl-D-mannosamine 6-phosphate <=> N-Acetyl-D-glucosamine 6-phosphate in the cytosol. N-acetylmannosamine 6-phosphate epimerase (EC 5.1.3.9), no gene assigned.
- Adenosine + H2O => Adenine + D-Ribose in the cytosol. Adenosine hydrolase (EC 3.2.2.8), encoded by WP_061407040.1 or WP_061410058.1.
- ATP + D-Ribose => ADP + H+ + Alpha-D-Ribose 5-phosphate in the cytosol. Ribokinase (EC 2.7.1.15), encoded by WP_058013517.1.
- Alpha-D-Ribose 1-phosphate <=> Alpha-D-Ribose 5-phosphate in the cytosol. Phosphopentomutase (EC 5.4.2, 5.4.2.2, 5.4.2.7), encoded by WP_061408432.1.
- D-Glyceraldehyde + H+ + NADH <=> Glycerol + NAD+ in the cytosol. Alcohol dehydrogenase (glycerol) (EC 1.1.1.72), encoded by WP_061408719.1.
- Glycerol + NAD+ => Dihydroxyacetone + H+ + NADH in the cytosol. Glycerol dehydrogenase (EC 1.1.1.6), encoded by WP_081106417.1.
- ATP + Glycerol => ADP + Glycerol 3-phosphate + H+ in the cytosol. Glycerol kinase (EC 2.7.1.30), encoded by WP_058014440.1.
- NAD+ + Butanol <=> Butanal + H+ + NADH in the cytosol. Alcohol dehydrogenase (butanol) (EC 1.1.1, 1.1.1.-), encoded by WP_061408719.1.
- Butanal + H2O + NAD+ => Butyrate (n-C4:0) + 2 H+ + NADH in the cytosol. Aldehyde dehydrogenase (butanal, NAD), encoded by WP_058014905.1.
- D-Altronate => 2-Dehydro-3-deoxy-D-gluconate + H2O in the cytosol. Altronate hydrolase (EC 4.2.1.7), encoded by WP_061409584.1.
- 2-Dehydro-3-deoxy-D-gluconate + ATP => 2-Dehydro-3-deoxy-D-gluconate 6-phosphate + ADP + H+ in the cytosol. 2-dehydro-3-deoxygluconokinase (EC 2.7.1.45), encoded by WP_081106475.1.
- N-Acetyl-D-mannosamine + ATP => N-Acetyl-D-mannosamine 6-phosphate + ADP + H+ in the cytosol. N-acetyl-D-mannosamine kinase (EC 2.7.1.60), encoded by WP_058013598.1.
- D Arabinose <=> D-Ribulose in the cytosol. L-fucose isomerase (EC 5.3.1.3), encoded by WP_061407852.1.
- L-Arabinose <=> L-Ribulose in the cytosol. L-arabinose isomerase (EC 5.3.1.4), encoded by WP_061408679.1.
- ATP + L-Ribulose => ADP + H+ + L-Ribulose 5-phosphate in the cytosol. L-ribulokinase (L-ribulose) (EC 2.7.1.16), encoded by WP_058014613.1.
- L-Ribulose 5-phosphate <=> D-Xylulose 5-phosphate in the cytosol. L-ribulose-phosphate 4-epimerase (EC 5.1.3.4), encoded by WP_061408682.1.
- L-Arginine + H2O => L-Citrulline + Ammonium in the cytosol. Arginine deiminase (EC 3.5.3.6), encoded by WP_061407486.1.
- H2O + 6pgg c => D-Glucose 6-phosphate + D-Glucose in the cytosol. 6-phospho-beta-glucosidase, encoded by WP_061409977.1 or WP_061410106.1.
- D-Glucose <=> D-Fructose in the cytosol. Xylose isomerase (EC 5.3.1.5), encoded by WP_058014925.1.
- ATP + D-Fructose => ADP + D-Fructose 6-phosphate + H+ in the cytosol. Hexokinase (D-fructose:ATP) (EC 2.7.1.4), encoded by WP_061409608.1.
- H2O + Cyclic diguanosine monophosphate => H+ + 5-Phosphoguanylyl(3->5)guanosine in the cytosol. 3,5-cyclic-nucleotide phosphodiesterase, encoded by WP_003214681.1 or WP_012011110.1 or WP_058013719.1 or WP_061407533.1 or WP_061409737.1.
- Cytidine + H2O => Cytosine + D-Ribose in the cytosol. Cytidine hydrolase (EC 3.2.2.8), encoded by WP_061407040.1 or WP_061410058.1.
- ATP + Deoxyribose => 2-Deoxy-D-ribose 5-phosphate + ADP + H+ in the cytosol. Deoxyribokinase (EC 2.7.1.15), encoded by WP_058013517.1.
- 2-Deoxy-D-ribose 5-phosphate => Acetaldehyde + Glyceraldehyde 3-phosphate in the cytosol. Deoxyribose-phosphate aldolase (EC 4.1.2.4), encoded by WP_058013303.1.
- Acetaldehyde + H2O + NAD+ => Acetate + 2 H+ + NADH in the cytosol. Aldehyde dehydrogenase (acetaldehyde, NAD) (EC 1.2.1.5), encoded by WP_058014905.1.
- D-Tagatose 1,6-biphosphate <=> Dihydroxyacetone phosphate + Glyceraldehyde 3-phosphate in the cytosol. Tagatose-bisphosphate aldolase (EC 4.1.2.40), no gene assigned.
- Dihydroxyacetone phosphate + H2O => Dihydroxyacetone + Phosphate in the cytosol. Alkaline phosphatase (EC 3.1.3.2), encoded by WP_061407234.1.
- 2-Deoxy-D-ribose 1-phosphate <=> 2-Deoxy-D-ribose 5-phosphate in the cytosol. Phosphopentomutase 2 (deoxyribose) (EC 5.4.2.7), encoded by WP_061408432.1.
- H2O + Sucrose 6-phosphate => D-Fructose + D-Glucose 6-phosphate in the cytosol. Beta-fructofuranosidase (EC 3.2.1.26), encoded by WP_061409947.1.
- Formyl-CoA + Oxalate <=> Formate + Oxalyl-CoA in the cytosol. Formyl-CoA Transferase (EC 2.8.3.16), encoded by WP_081106419.1.
- ATP + D-Fructose 1-phosphate => ADP + D-Fructose 1,6-bisphosphate + H+ in the cytosol. Fructose-1-phosphate kinase (EC 2.7.1.56), encoded by WP_058015607.1 or WP_061407646.1.
- L-Galactonate + NAD+ => H+ + NADH + D-Tagaturonate in the cytosol. L-galactonate oxidoreductase (EC 1.1.1.), encoded by WP_061407460.1.
- D-Galacturonate <=> D-Tagaturonate in the cytosol. Glucuronate isomerase (D-galacturonate) (EC 5.3.1.12), encoded by WP_061409590.1.
- D-Altronate + NAD+ <=> H+ + NADH + D-Tagaturonate in the cytosol. Tagaturonate reductase (EC 1.1.1.58), encoded by WP_061409586.1.
- H2O + Melibiose => D-Galactose + D-Glucose in the cytosol. A-galactosidase (melibiose) (EC 3.2.1.22), encoded by WP_061408025.1.
- ATP + D-Galactose <=> ADP + Alpha-D-Galactose 1-phosphate + H+ in the cytosol. Galactokinase (EC 2.7.1.6), encoded by WP_081042251.1.
- Alpha-D-Galactose 1-phosphate + UDPglucose <=> D-Glucose 1-phosphate + UDPgalactose in the cytosol. UDPglucose--hexose-1-phosphate uridylyltransferase (EC 2.7.7.12), no gene assigned.
- UDPglucose <=> UDPgalactose in the cytosol. UDPglucose 4-epimerase (EC 5.1.3.2), encoded by WP_058013383.1 or WP_058013551.1 or WP_061408258.1.
- Galactitol 1-phosphate + NAD+ <=> H+ + NADH + D-Tagatose 6-phosphate in the cytosol. Galactitol-1-phosphate dehydrogenase (EC 1.1.1.251, 1.1.1.), no gene assigned.
- ATP + D-Tagatose 6-phosphate => ADP + H+ + D-Tagatose 1,6-biphosphate in the cytosol. Phosphofructokinase (EC 2.7.1.56), encoded by WP_058015138.1.
- ATP + D-Gluconate => 6-Phospho-D-gluconate + ADP + H+ in the cytosol. Gluconokinase (EC 2.7.1.12), encoded by WP_061410054.1.
- D-Glucuronate <=> D-Fructuronate in the cytosol. Glucuronate isomerase (D-glucuronate) (EC 5.3.1.12), encoded by WP_061409590.1.
- D-Mannonate + NAD+ <=> D-Fructuronate + H+ + NADH in the cytosol. Mannonate oxidoreductase (EC 1.1.1.57), no gene assigned.
- H+ + Hydroxypyruvate + NADH => (R)-Glycerate + NAD+ in the cytosol. Hydroxypyruvate reductase (NADH) (EC 1.1.1.81), encoded by WP_058013622.1.
- 2-Hydroxy-3-oxopropanoate + H+ + NADH <=> (R)-Glycerate + NAD+ in the cytosol. Tartronate semialdehyde reductase (EC 1.1.1.60), encoded by WP_058013323.1 or WP_058013429.1.
- H+ + Hydroxypyruvate + NADPH => (R)-Glycerate + NADP+ in the cytosol. Hydroxypyruvate reductase (NADPH) (EC 1.1.1.81), encoded by WP_058013622.1.
- Acetyl-CoA + Hexanoate (n-C6:0) => Acetate + Hexanoyl-CoA (n-C6:0CoA) in the cytosol. Acetyl-CoA:hexanoate-CoA transferase (EC 2.8.3.8), no gene assigned.
- H2O + Lactose => D-Galactose + D-Glucose in the cytosol. B-galactosidase (EC 3.2.1.23), encoded by WP_061410070.1.
- H2O + Lactose => D-Galactose + D-Glucose in the periplasm. B-galactosidase (EC 3.2.1.23), no gene assigned.
- H2O + L-Lactaldehyde + NAD+ => 2 H+ + L-Lactate + NADH in the cytosol. Lactaldehyde dehydrogenase (EC 1.2.1.22), encoded by WP_058014905.1.
- H+ + L-Lactaldehyde + NADH <=> (S)-Propane-1,2-diol + NAD+ in the cytosol. Lacaldehyde reductase (S-propane-1,2-diol forming) (EC 1.1.1.77), no gene assigned.
- D-Malate + NAD+ => CO2 + NADH + Pyruvate in the cytosol. Malate decarboxylating oxidoreductase (decarboxylating) (EC 1.1.1.83), encoded by WP_061406794.1.
- Methylisocitrate <=> Pyruvate + Succinate in the cytosol. Methylisocitrate lyase (EC 4.1.3.30), encoded by WP_058014912.1.
- Succinyl-CoA => (R)-Methylmalonyl-CoA in the cytosol. Methylmalonyl-CoA mutase (EC 5.4.99.2), encoded by WP_061409821.1.
- (R)-Methylmalonyl-CoA <=> (S)-Methylmalonyl-CoA in the cytosol. Methylmalonyl-CoA epimerase (EC 5.1.99.1), encoded by WP_061408483.1.
- H+ + (S)-Methylmalonyl-CoA => CO2 + Propanoyl-CoA in the cytosol. Methylmalonyl-CoA decarboxylase (EC 4.1.1.9), no gene assigned.
- H2O + Oxaloacetate + Propanoyl-CoA => 2-Methylcitrate + CoA + H+ in the cytosol. 2-methylcitrate synthase (EC 2.3.3.5), encoded by WP_058014910.1.
- 2-Methylcitrate => Cis-2-Methylaconitate + H2O in the cytosol. 2-methylcitrate dehydratase (EC 4.2.1.79), encoded by WP_058014911.1.
- Cis-2-Methylaconitate + H2O <=> Methylisocitrate in the cytosol. 2-methylisocitrate dehydratase (EC 4.2.1.99), no gene assigned.
- Phosphate + Propanoyl-CoA => CoA + Propanoyl phosphate in the cytosol. Phosphate acetyltransferase (EC 2.3.1.8), encoded by WP_061409912.1.
- ADP + Propanoyl phosphate <=> ATP + Propionate (n-C3:0) in the cytosol. Propionate kinase (EC 2.7.2.15), encoded by WP_003216471.1.
- ATP + CoA + Propionate (n-C3:0) => ADP + Phosphate + Propanoyl-CoA in the cytosol. Acetate-CoA ligase (ADP-forming) (EC 6.2.1.13), encoded by WP_061408084.1.
- D-Mannonate => 2-Dehydro-3-deoxy-D-gluconate + H2O in the cytosol. D-mannonate hydrolyase (EC 4.2.1.8), encoded by WP_058013334.1.
- 2-Phosphoglycolate + H2O => Glycolate + Phosphate in the cytosol. Phosphoglycolate phosphatase (EC 3.1.3.18), encoded by WP_012009393.1 or WP_058013601.1.
- D-Mannose 1-phosphate <=> D-Mannose 6-phosphate in the cytosol. Phosphomannomutase (EC 5.4.2.8), encoded by WP_061407223.1.
- H2O + D-Mannose 6-phosphate => D-Mannose + Phosphate in the cytosol. Mannose 6-phosphate phosphatase, encoded by WP_058013759.1.
- ATP + D-Mannose => ADP + H+ + D-Mannose 6-phosphate in the cytosol. Hexokinase (D-mannose:ATP) (EC 2.7.1.7), no gene assigned.
- H2O + Alpha,alpha'-Trehalose 6-phosphate => D-Glucose 6-phosphate + D-Glucose in the cytosol. Trehalose-6-phosphate hydrolase (EC 3.2.1.93), encoded by WP_081106432.1.
- H2O + Uridine => D-Ribose + Uracil in the cytosol. Uridine hydrolase (EC 3.2.2.3), encoded by WP_061407040.1 or WP_061410058.1.
- 4-Methyl-2-oxopentanoate + CoA + Ferredoxin (oxidized form 4:2) <=> CO2 + H+ + Isovaleryl-CoA + Ferredoxin (reduced form 4:2) in the cytosol. 4-methyl-2-oxopentaoate dehydrogenase (ferredoxin), no gene assigned.
- 3-Methyl-2-oxobutanoate + CoA + Ferredoxin (oxidized form 4:2) <=> CO2 + H+ + Isobutyryl-CoA + Ferredoxin (reduced form 4:2) in the cytosol. 3-methyl-2-oxobutanoate dehydrogenase (ferredoxin), no gene assigned.
- (S)-3-Methyl-2-oxopentanoate + CoA + Ferredoxin (oxidized form 4:2) <=> CO2 + H+ + 2-Methylbutanoyl-CoA + Ferredoxin (reduced form 4:2) in the cytosol. 3-methyl-2-oxopentanoate dehydrogenase (ferredoxin), no gene assigned.
- D-Xylose <=> D-Xylulose in the cytosol. Xylose isomerase (EC 5.3.1.5), encoded by WP_058014925.1.
- ATP + D-Xylulose => ADP + H+ + D-Xylulose 5-phosphate in the cytosol. Xylulokinase (EC 2.7.1.17), encoded by WP_061408175.1.
- ATP + L-Xylulose => ADP + H+ + L-Xylulose 5-phosphate in the cytosol. L-xylulokinase (EC 2.7.1.53), no gene assigned.
- L-Xylulose 5-phosphate => L-Ribulose 5-phosphate in the cytosol. L-xylulose 5-phosphate 3-epimerase (EC 5.1.3.22), encoded by WP_061408682.1.